Pathway: Glycolysis / Gluconeogenesis - Campylobacter jejuni subsp. jejuni 81-176
KEGG pathway cjj00010
Organism: Campylobacter jejuni subsp. jejuni 81-176 (Prokaryotes > Bacteria > Campylobacterota > Campylobacter)
Projected from a reference pathway through KEGG orthologs, so not all of it need apply to this organism.
Class: Metabolism > Carbohydrate metabolism

Glycolysis is the process of converting glucose into pyruvate and generating small amounts of ATP (energy) and NADH (reducing power). It is a central pathway that produces important precursor metabolites: six-carbon compounds of glucose-6P and fructose-6P and three-carbon compounds of glycerone-P, glyceraldehyde-3P, glycerate-3P, phosphoenolpyruvate, and pyruvate. Acetyl-CoA, another important precursor metabolite, is produced by oxidative decarboxylation of pyruvate. When the enzyme genes of this pathway are examined in completely sequenced genomes, the reaction steps of three-carbon compounds from glycerone-P to pyruvate form a conserved core module, which is found in almost all organisms and which sometimes contains operon structures in bacterial genomes. Gluconeogenesis is a synthesis pathway of glucose from noncarbohydrate precursors. It is essentially a reversal of glycolysis with minor variations of alternative paths.

Gluconeogenesis, oxaloacetate => fructose-6P (module M00003, complete in this genome):
(1) Oxaloacetate => Phosphoenolpyruvate. ATP + Oxaloacetate <=> ADP + Phosphoenolpyruvate + CO2 (R00341, EC 4.1.1.49). Catalysed by phosphoenolpyruvate carboxykinase (ATP): pckA (CJJ81176_0939).
(2) Phosphoenolpyruvate <=> 2-Phospho-D-glycerate. 2-Phospho-D-glycerate <=> Phosphoenolpyruvate + H2O (R00658, EC 4.2.1.11). Catalysed by enolase 1/2/3: eno (CJJ81176_1668).
(3) 2-Phospho-D-glycerate <=> 3-Phospho-D-glycerate (R01518, EC 5.4.2.12). Catalysed by 2,3-bisphosphoglycerate-independent phosphoglycerate mutase: pgm (CJJ81176_0460).
(4) 3-Phospho-D-glycerate <=> 3-Phospho-D-glyceroyl phosphate. ATP + 3-Phospho-D-glycerate <=> ADP + 3-Phospho-D-glyceroyl phosphate (R01512, EC 2.7.2.3). Catalysed by phosphoglycerate kinase: pgk (CJJ81176_1401).
(5) 3-Phospho-D-glyceroyl phosphate <=> D-Glyceraldehyde 3-phosphate. D-Glyceraldehyde 3-phosphate + Orthophosphate + NAD+ <=> 3-Phospho-D-glyceroyl phosphate + NADH + H+ (R01061, EC 1.2.1.12). Catalysed by glyceraldehyde 3-phosphate dehydrogenase (phosphorylating): gapA (CJJ81176_1402).
(6) D-Glyceraldehyde 3-phosphate <=> Glycerone phosphate (R01015, EC 5.3.1.1). Catalysed by triosephosphate isomerase (TIM): tpiA (CJJ81176_1400).
(7) Glycerone phosphate + D-Glyceraldehyde 3-phosphate <=> D-Fructose 1,6-bisphosphate. D-Fructose 1,6-bisphosphate <=> Glycerone phosphate + D-Glyceraldehyde 3-phosphate (R01068, EC 4.1.2.13). Catalysed by fructose-bisphosphate aldolase, class II: fbaA (CJJ81176_0625).
(8) D-Fructose 1,6-bisphosphate => D-Fructose 6-phosphate. D-Fructose 1,6-bisphosphate + H2O <=> D-Fructose 6-phosphate + Orthophosphate (R00762, EC 3.1.3.11). Catalysed by fructose-1,6-bisphosphatase I: fbp (CJJ81176_0857).

Glycolysis (Embden-Meyerhof pathway), glucose => pyruvate (module M00001, partly present):
(1) alpha-D-Glucose => alpha-D-Glucose 6-phosphate. Reaction R01786 or R02189 or R09085. No gene is listed for this step.
(2) alpha-D-Glucose 6-phosphate <=> D-Fructose 6-phosphate (R13199, EC 5.3.1.9). Catalysed by glucose-6-phosphate isomerase: pgi (CJJ81176_1520).
(3) D-Fructose 6-phosphate => D-Fructose 1,6-bisphosphate. Reaction R00756 or R05805. No gene is listed for this step.
(4) D-Fructose 1,6-bisphosphate <=> Glycerone phosphate + D-Glyceraldehyde 3-phosphate. Reaction R01068 (fbaA), as in step 7 of module M00003.
(5) Glycerone phosphate <=> D-Glyceraldehyde 3-phosphate. Reaction R01015 (tpiA), as in step 6 of module M00003.
(6) D-Glyceraldehyde 3-phosphate <=> 3-Phospho-D-glyceroyl phosphate. Reaction R01061 (gapA), as in step 5 of module M00003.
(7) 3-Phospho-D-glyceroyl phosphate <=> 3-Phospho-D-glycerate. Reaction R01512 (pgk), as in step 4 of module M00003.
(8) 3-Phospho-D-glycerate <=> 2-Phospho-D-glycerate. Reaction R01518 (pgm), as in step 3 of module M00003.
(9) 2-Phospho-D-glycerate <=> Phosphoenolpyruvate. Reaction R00658 (eno), as in step 2 of module M00003.
(10) Phosphoenolpyruvate => Pyruvate. ATP + Pyruvate <=> ADP + Phosphoenolpyruvate (R00200, EC 2.7.1.40). Catalysed by pyruvate kinase: pyk (CJJ81176_0415).

Further reactions:
- Pyruvate <=> Acetyl-CoA. 2 Reduced ferredoxin + Acetyl-CoA + CO2 + 2 H+ <=> 2 Oxidized ferredoxin + Pyruvate + CoA (R01196, EC 1.2.7.1, 1.2.7.11). Catalysed by 2-oxoglutarate/2-oxoacid ferredoxin oxidoreductase subunit alpha: oorA (CJJ81176_0561); 2-oxoglutarate/2-oxoacid ferredoxin oxidoreductase subunit beta: oorB (CJJ81176_0562); pyruvate-ferredoxin/flavodoxin oxidoreductase: CJJ81176_1469.
- alpha-D-Glucose 6-phosphate <=> beta-D-Glucose 6-phosphate (R02739, EC 5.3.1.9). Catalysed by glucose-6-phosphate isomerase: pgi.
- alpha-D-Glucose 6-phosphate <=> beta-D-Fructose 6-phosphate (R02740, EC 5.3.1.9). Catalysed by glucose-6-phosphate isomerase: pgi.
- Acetate => Acetyl-CoA. ATP + Acetate + CoA <=> AMP + Diphosphate + Acetyl-CoA (R00235, EC 6.2.1.1). Catalysed by acetyl-CoA synthetase: acs (CJJ81176_1522).
- (S)-Lactate <=> Pyruvate. (S)-Lactate + NAD+ <=> Pyruvate + NADH + H+ (R00703, EC 1.1.1.27). Catalysed by L-lactate dehydrogenase: ldh (CJJ81176_1182).
- Ethanol <=> Acetaldehyde. Ethanol + NADP+ <=> Acetaldehyde + NADPH + H+ (R00746, EC 1.1.1.2). Catalysed by alcohol dehydrogenase (NADP+): CJJ81176_1533.
- D-Glucose 1-phosphate <=> alpha-D-Glucose 6-phosphate (R00959, EC 5.4.2.2). Catalysed by phosphomannomutase / phosphoglucomutase: algC (CJJ81176_1406).

Modules complete in this genome:
- Glycolysis, core module involving three-carbon compounds (M00002)
- Gluconeogenesis, oxaloacetate => fructose-6P (M00003)
- Pyruvate oxidation, pyruvate => acetyl-CoA (M00307)
